Cysteine and methionine metabolism in an organism or community that the file does not name
Subsystem of gapfilled_cpd00034_c0 (C-CoMP-STC/GEM-mit1002), a genome-scale metabolic model of an organism or community that the file does not name. It holds 17 reactions and 20 genes.
The model file names no subsystems; reactions are grouped by the subsystem or pathway that their identifiers have in BiGG, VMH, KEGG or MetaCyc, so a group may be only a fragment of its pathway.

reaction | equation | compartment | EC | gene rule | PMID
rxn00423_c0: acetyl-CoA:L-serine O-acetyltransferase | Acetyl-CoA + L-Serine → CoA + O-Acetyl-L-serine | cytosol | 2.3.1.30 | 148 or 1023 or 2707 | -
rxn00649_c0: O3-acetyl-L-serine:hydrogen-sulfide 2-amino-2-carboxyethyltransferase | H2S + O-Acetyl-L-serine → Acetate + L-Cysteine | cytosol | 2.5.1.47, 2.5.1.65 | 2152 | -
rxn00647_c0: L-Cysteine:2-oxoglutarate aminotransferase | 2-Oxoglutarate + L-Cysteine ⇌ L-Glutamate + Mercaptopyruvate | cytosol | 2.6.1.1, 2.6.1.3 | 2073 or 2183 | -
rxn01906_c0: 3-Sulfino-L-alanine:2-oxoglutarate aminotransferase | 2-Oxoglutarate + 3-Sulfinoalanine ⇌ L-Glutamate + 3-Sulfinopyruvate | cytosol | 2.6.1.1 | - | -
rxn15395_c0: O-Succinyl-L-homoserine succinate-lyase (adding cysteine) | L-Cysteine + O-Succinyl-L-homoserine ⇌ Succinate + H+ + (2R)-2-azaniumyl-4-{[(2R)-2-azaniumyl-2-carboxylatoethyl]sulfanyl}butanoate | cytosol | 2.5.1.48, 4.2.99.9 | 2180 or 3053 | -
rxn01021_c0: Methylthioadenosine methylthioribohydrolase | H2O + 5-Methylthioadenosine ⇌ Adenine + 5-Methylthio-D-ribose | cytosol | 3.2.2.16, 3.2.2.9 | (3767 or 3037) and (3767 or 3037) | -
rxn00143_c0: S-Adenosyl-L-homocysteine homocysteinylribohydrolase | H2O + S-Adenosyl-homocysteine ⇌ Adenine + S-Ribosylhomocysteine | cytosol | 3.2.2.9 | 3767 or 3037 | -
rxn01303_c0: Acetyl-CoA:L-homoserine O-acetyltransferase | Acetyl-CoA + L-Homoserine → CoA + O-Acetyl-L-homoserine | cytosol | 2.3.1.31 | 1397 | -
rxn06078_c0: O-acetyl-L-homoserine acetate-lyase (L-homocysteine forming) | H2S2O3 + O-Acetyl-L-homoserine + trdrd → Acetate + H+ + Sulfite + Homocysteine + trdox | cytosol | - | 2180 or 3053 | -
rxn03052_c0: 5-Methyltetrahydropteroyltri-L-glutamate:L-homocysteine S-methyltransferase | Homocysteine + 5-Methyltetrahydropteroyltri-L-glutamate ⇌ L-Methionine + Tetrahydropteroyltri-L-glutamate | cytosol | 2.1.1.14 | 2265 | -
rxn00126_c0: ATP:L-methionine S-adenosyltransferase | H2O + ATP + L-Methionine → Phosphate + PPi + S-Adenosyl-L-methionine + H+ | cytosol | 2.5.1.6 | 838 | -
rxn06077_c0: L-methionine:oxidized-thioredoxin S-oxidoreductase | H2O + L-Methionine + trdox ⇌ L-Methionine S-oxide + trdrd | cytosol | 1.8.4.13, 1.8.4.14 | 1942 or 3315 or 2968 | -
rxn00693_c0: 5-Methyltetrahydrofolate:L-homocysteine S-methyltransferase | Homocysteine + 5-Methyltetrahydrofolate ⇌ L-Methionine + Tetrahydrofolate | cytosol | 2.1.1.13 | 1086 or 1085 | -
rxn00141_c0: S-Adenosyl-L-homocysteine hydrolase | H2O + S-Adenosyl-homocysteine ⇌ Homocysteine + Adenosine | cytosol | 3.3.1.1 | 3168 | -
rxn00952_c0: O-acetyl-L-homoserine:hydrogen sulfide S-(3-amino-3-carboxypropyl)transferase | H2S + O-Acetyl-L-homoserine → Acetate + Homocysteine | cytosol | 2.5.1.49, 4.2.99.10 | 2180 or 3053 | -
rxn01304_c0: Succinyl-CoA:L-homoserine O-succinyltransferase | Succinyl-CoA + L-Homoserine → CoA + O-Succinyl-L-homoserine | cytosol | 2.3.1.46 | 1084 | -
rxn05957_c0: O4-succinyl-L-homoserine:hydrogen sulfide S-(3-amino-3-carboxypropyl)transferase | H2S + O-Succinyl-L-homoserine → Succinate + Homocysteine | cytosol | 2.5.1.-, 2.5.1.48 | 2180 or 3053 | -